# Carbon fixation pathways in prokaryotes - Bacillus pumilus MTCC B6033
KEGG pathway bpum00720
Organism: Bacillus pumilus MTCC B6033 (Prokaryotes > Bacteria > Bacilli > Bacillus)
The steps and any description are KEGG's general ones. This genome's genes are matched to them by orthology.
Only part of this genome's gene assignments is listed here.
Class: Metabolism > Energy metabolism

Carbon fixation is an important pathway for autotrophs living in various environments. Plants and cyanobacteria fix CO2 as organic compounds using solar energy mainly by the reductive pentose phosphate cycle (also called Calvin cycle, Calvin-Benson cycle, or Calvin-Benson-Bassham cycle). There are, at least, five additional carbon fixation pathways known to exist in autotrophic bacteria and archaea, which differ in reducing compounds, energy source, and oxygen sensitivity of enzymes. (i) The reductive citric acid cycle (Arnon-Buchanan cycle) is found in microaerophiles and anaerobes, such as green sulfur bacteria. In one complete turn of this cycle, four molecules of CO2 are fixed by the enzymes that are sensitive to oxygen, resulting in the production of one molecule of oxaloacetate, which is itself an intermediate of the cycle. (ii) The reductive acetyl-CoA pathway (Wood-Ljungdahl pathway) is found in strictly anaerobic bacteria and archaea (Proteobacteria, Planctomycetes, Spirochaetes, and Euryarchaeota), some of which are methane-forming. A bifunctional enzyme, carbon monoxide dehydrogenase/acetyl-CoA synthase, catalyzes the reactions from CO2 to CO and from CO2 to a methyl group, and then to generate acetyl-CoA. (iii) The 3-hydroxypropionate bicycle is found in some green non-sulphur bacteria of the family Chloroflexaceae. In one complete turn of this bicycle, three molecules of bicarbonate are converted into one molecule of pyruvate. In addition, this bicycle provides the secondary benefit of useful intermediates for biosynthesis: acetyl-CoA, glyoxylate, and succinyl-CoA. (iv) The hydroxypropionate-hydroxybutyrate cycle is found in aerobic Crenarchaeota, Acidianus, Metallosphaera, and Sulfolobales. Some of the intermediates and the carboxylation reactions are the same as in the 3-hydroxypropionate bicycle. One complete turn of this cycle generates two molecules of acetyl-CoA, one of which is reutilized in the the cycle and the other is removed for cell material biosynthesis. (v) The dicarboxylate-hydroxybutyrate cycle was named after its intermediates: succinate (a kind of dicarboxylate) and hydroxybutyrate. This cycle has been found only in Ignicoccus hospitals, a strictly anaerobic hyperthermophilic archaea. Recent genome study suggests that this cycle may exist in Desulfurococcales (to which Ignicoccus belongs) and Thermoproteales (a taxon close to the origin of archaea). The first half of the cycle, from acetyl-CoA to succinate-CoA, corresponds to the reductive citric acid cycle and the latter half of the cycle, from succinate-CoA to two molecules of acetyl-CoA, corresponds to the hydroxypropionate-hydroxybutyrate cycle.

## Phosphate acetyltransferase-acetate kinase pathway, acetyl-CoA => acetate (module M00579, complete in this genome)
1. Acetyl-CoA <=> Acetyl phosphate. Acetyl-CoA + Orthophosphate <=> CoA + Acetyl phosphate (R00230, EC 2.3.1.8). Catalysed by phosphate acetyltransferase: eutD (BW16_18135).
2. Acetyl phosphate <=> Acetate. ATP + Acetate <=> ADP + Acetyl phosphate (R00315, EC 2.7.2.1). Catalysed by acetate kinase: BW16_13905.

## Reductive citrate cycle (Arnon-Buchanan cycle) (module M00173, partly present)
1. Acetyl-CoA => Pyruvate. Reaction R01196 or R10866.
2. Pyruvate => Phosphoenolpyruvate. Reaction R00199 or R00206.
3. Phosphoenolpyruvate => Oxaloacetate. Reaction R00345.
  Alternative to steps 2-3: Pyruvate => Oxaloacetate. ATP + Pyruvate + HCO3- <=> ADP + Orthophosphate + Oxaloacetate (R00344, EC 6.4.1.1). Catalysed by pyruvate carboxylase: BW16_07740.
4. Oxaloacetate => (S)-Malate. (S)-Malate + NAD+ <=> Oxaloacetate + NADH + H+ (R00342, EC 1.1.1.37). Catalysed by malate dehydrogenase: BW16_13780.
5. (S)-Malate <=> Fumarate. (S)-Malate <=> Fumarate + H2O (R01082, EC 4.2.1.2). Catalysed by fumarate hydratase, class II: BW16_15965.
6. Fumarate <=> Succinate. Quinone + Succinate <=> Hydroquinone + Fumarate (R02164, EC 1.3.5.1). Catalysed by succinate dehydrogenase flavoprotein subunit: sdhA (BW16_13530); succinate dehydrogenase iron-sulfur subunit: sdhB (BW16_13525); succinate dehydrogenase cytochrome b subunit: BW16_13535.
7. Succinate => Succinyl-CoA. ATP + Succinate + CoA <=> ADP + Orthophosphate + Succinyl-CoA (R00405, EC 6.2.1.5). Catalysed by succinyl-CoA synthetase alpha subunit: BW16_08405; succinyl-CoA synthetase beta subunit: sucC (BW16_08400).
8. Succinyl-CoA => 2-Oxoglutarate. Reaction R01197.
9. 2-Oxoglutarate => Isocitrate. Isocitrate + NADP+ <=> 2-Oxoglutarate + CO2 + NADPH + H+ (R00267, EC 1.1.1.42). Catalysed by isocitrate dehydrogenase: BW16_13785.
10. Isocitrate => cis-Aconitate. Isocitrate <=> cis-Aconitate + H2O (R01900, EC 4.2.1.3). Catalysed by aconitate hydratase: BW16_09365.
11. cis-Aconitate => Citrate. Citrate <=> cis-Aconitate + H2O (R01325, EC 4.2.1.3). Catalysed by aconitate hydratase: BW16_09365.
12. Citrate => (3S)-Citryl-CoA. Reaction R01322.
13. (3S)-Citryl-CoA => Oxaloacetate + Acetyl-CoA. Reaction R00354.

## Further reactions
  Acetyl-CoA => Malonyl-CoA. ATP + Acetyl-CoA + HCO3- <=> ADP + Orthophosphate + Malonyl-CoA (R00742, EC 6.4.1.2). Catalysed by acetyl-CoA carboxylase, biotin carboxylase subunit: BW16_09800, BW16_11745; acetyl-CoA carboxylase carboxyl transferase subunit alpha: BW16_06345, BW16_13820; acetyl-CoA carboxylase carboxyl transferase subunit beta: BW16_13825; acetyl-CoA carboxylase biotin carboxyl carrier protein: BW16_09795, BW16_11750.
  Acetoacetyl-CoA => Acetyl-CoA. 2 Acetyl-CoA <=> CoA + Acetoacetyl-CoA (R00238, EC 2.3.1.9). Catalysed by acetyl-CoA C-acetyltransferase: BW16_12880, BW16_17880.
  Formate + Tetrahydrofolate => 10-Formyltetrahydrofolate. Tetrahydrofolate + Formate + ATP <=> ADP + Orthophosphate + 10-Formyltetrahydrofolate (R00943, EC 6.3.4.3). Catalysed by formate--tetrahydrofolate ligase: BW16_10540.
  10-Formyltetrahydrofolate => 5,10-Methenyltetrahydrofolate. 5,10-Methenyltetrahydrofolate + H2O <=> 10-Formyltetrahydrofolate + H+ (R01655, EC 3.5.4.9). Catalysed by methylenetetrahydrofolate dehydrogenase (NADP+) / methenyltetrahydrofolate cyclohydrolase: BW16_11730.
  5,10-Methenyltetrahydrofolate => 5,10-Methylenetetrahydrofolate. 5,10-Methylenetetrahydrofolate + NADP+ <=> 5,10-Methenyltetrahydrofolate + NADPH (R01220, EC 1.5.1.5). Catalysed by methylenetetrahydrofolate dehydrogenase (NADP+) / methenyltetrahydrofolate cyclohydrolase: BW16_11730.
  Acetate => Acetyl-CoA. ATP + Acetate + CoA <=> AMP + Diphosphate + Acetyl-CoA (R00235, EC 6.2.1.1). Catalysed by acetyl-CoA synthetase: BW16_09775, BW16_14030, BW16_14120.

## Modules complete in this genome
  Phosphate acetyltransferase-acetate kinase pathway, acetyl-CoA => acetate (M00579)
